Pentose and glucuronate interconversions in Homo sapiens
Subsystem of Generic genome-scale metabolic model of Homo sapiens (QuantitativeBiology/ai-hackathon-humangem), a genome-scale metabolic model of Homo sapiens. It holds 16 reactions and 10 genes.

1. xylitol:NADP+ oxidoreductase, EC 1.1.1.21
   D-xylose + H+ + NADPH <-> NADP+ + xylitol  (cytosol)
   Genes: AKR1B1

2. xylitol:NAD oxidoreductase, EC 1.1.1.15
   NAD+ + xylitol -> H+ + L-xylulose + NADH  (cytosol)
   Evidence: PMID 13373783

3. Xylitol:NADP+ 4-oxidoreductase (L-xylulose-forming), EC 1.1.1.10
   H+ + L-xylulose + NADPH -> NADP+ + xylitol  (cytosol)
   Genes: DCXR
   Evidence: PMID 28341, 4397414, 6821187

4. xylitol:NAD+ 2-oxidoreductase (D-xylulose-forming), EC 1.1.1.9
   NAD+ + xylitol -> D-xylulose + H+ + NADH  (cytosol)
   Genes: SORD

5. ATP:D-xylulose 5-phosphotransferase, EC 2.7.1.17
   ADP + D-xylulose-5-phosphate + H+ <-> ATP + D-xylulose  (cytosol)
   Genes: XYLB

6. L-arabinitol:NAD+ 4-oxidoreductase (L-xylulose-forming)
   H+ + L-xylulose + NADH <-> L-arabitol + NAD+  (cytosol)

7. 3-Dehydro-L-gulonate carboxy-lyase
   3-dehydro-L-gulonate + H+ <-> CO2 + L-xylulose  (cytosol)

8. D-xylose:NADP+ 1-oxidoreductase, EC 1.1.1.179
   D-xylose + NADP+ -> D-xylonolactone + H+ + NADPH  (cytosol)
   Genes: DHDH

9. L-Arabitol:NADP+ 1-oxidoreductase, EC 1.1.1.21, 1.1.1.2
   H+ + L-arabinose + NADPH -> L-arabitol + NADP+  (cytosol)
   Genes: AKR7A2 or AKR1B1 or AKR1A1

10. L-gulonate:NADP+ 6-oxidoreductase, EC 1.1.1.19, 1.1.1.2
   glucuronate + H+ + NADPH <-> L-gulonate + NADP+  (endoplasmic reticulum)
   Genes: AKR1A1

11. L-Gulonate:NAD+ 3-oxidoreductase, EC 1.1.1.45
   3-dehydro-L-gulonate + H+ + NADH <-> L-gulonate + NAD+  (cytosol)
   Genes: CRYL1

12. L-gulonate:NADP+ 6-oxidoreductase, EC 1.1.1.2
   glucuronate + H+ + NADPH <-> L-gulonate + NADP+  (cytosol)
   Genes: AKR1A1
   Evidence: PMID 1748675

13. ATP:D-ribulose 5-phosphotransferase, EC 2.7.1.15
   ATP + D-ribulose -> ADP + H+ + ribulose-5-phosphate  (cytosol)
   Genes: RBKS

14. ALG5 dolichyl-phosphate beta-glucosyltransferase (UDP-glucuronate), EC 2.4.1.117
   H2O + UDP-glucuronate -> D-glucuronate 1-phosphate + 2 H+ + UMP  (cytosol)
   Genes: ALG5

15. D-glucuronate 1-phosphate hydrolysis
   D-glucuronate 1-phosphate + H2O -> glucuronate + Pi  (cytosol)

16. UDP-glucuronate glucuronohydrolase, EC 4.1.1.35
   H2O + UDP-glucuronate -> glucuronate + H+ + UDP  (cytosol)

Genes: DCXR, AKR1B1, SORD, DHDH, XYLB, AKR1A1, AKR7A2, CRYL1, RBKS, ALG5